ABC transporters - Arsenophonus apicola aApi_AU
KEGG pathway aapc02010
Organism: Arsenophonus apicola aApi_AU (Prokaryotes > Bacteria > Enterobacteria > Arsenophonus)
Genes are placed on KEGG's reference pathway by orthology. The organism may not use every step.
Only part of this genome's gene assignments is listed here.
Class: Environmental Information Processing > Membrane transport

[Interactions and regulation (reference wiring, genes placed by orthology)]
* Orthophosphate is linked to the complex of pstB + pstA + pstC + pstS (relation type not given).
* L-Arginine is linked to the complex of artP + artQ + artM + artJ (relation type not given).
* L-Glutamate/L-Aspartate is linked to QG404_10835 [gltL] (relation type not given).
* Spermidine/Putrescine is linked to the complex of potA + potB + potC + potD (relation type not given).
* Thiamine is linked to the complex of thiQ + thiP + thiB (relation type not given).
* Molybdate is linked to the complex of modC + modB + modA (relation type not given).
* Lipoprotein is linked to the complex of lolD + lolC/lolE (relation type not given).
* Lipopolysaccharide is linked to the complex of lptB + lptG + lptF (relation type not given).
* Betaine/Choline/L-Proline is linked to the complex of proV + proW + proX (relation type not given).
* D-Methionine is linked to the complex of metN/QG404_03055 [metN] + metI/QG404_03060 [metI] + QG404_03075 [metQ]/QG404_03860 [metQ] (relation type not given).
* Oligopeptide is linked to QG404_08080 [oppA] (relation type not given).
* Dipeptide/Heme/5-Aminolevulinate is linked to the complex of QG404_14300 [dppF] + dppD + dppC + dppB + QG404_14320 [dppA] (relation type not given).
* Nickel(2+) is linked to the complex of nikE + QG404_04710 [nikD] + nikC + nikB + nikA (relation type not given).
* Phospholipid is linked to the complex of mlaF + mlaE + mlaC + mlaD + mlaB (relation type not given).
* Coelichelin/Fe-enterobactin is linked to the complex of QG404_12925 [fagD] + QG404_12920 [fepD] + QG404_12910 [fepC] + QG404_12915 [fepG] (relation type not given).
* Zinc cation is linked to the complex of znuC + znuB + znuA (relation type not given).
* Fe2+/Manganese is linked to the complex of QG404_09235 [sitB] + QG404_09245 [sitD] + QG404_09240 [sitC] + QG404_09230 [sitA] (relation type not given).

[Genes]
* proV (QG404_10935): glycine betaine/L-proline ABC transporter ATP-binding protein ProV [K02000; EC 7.6.2.9]
* proW (QG404_10940): glycine betaine\/L-proline ABC transporter permease ProW [K02001]
* proX (QG404_10945): glycine betaine\/L-proline ABC transporter substrate-binding protein ProX [K02002]
* modC (QG404_09600): molybdenum ABC transporter ATP-binding protein ModC [K02017; EC 7.3.2.5]
* modB (QG404_09605): molybdate ABC transporter permease subunit [K02018]
* modA (QG404_09610): molybdate ABC transporter substrate-binding protein [K02020]
* pstB (QG404_01840): phosphate ABC transporter ATP-binding protein PstB [K02036; EC 7.3.2.1]
* pstC (QG404_01830): phosphate ABC transporter permease PstC [K02037]
* pstA (QG404_01835): phosphate ABC transporter permease PstA [K02038]
* pstS (QG404_01825): phosphate ABC transporter substrate-binding protein PstS [K02040]
* thiQ (QG404_03575): thiamine ABC transporter ATP-binding protein ThiQ [K02062; EC 7.6.2.15]
* thiP (QG404_03580): thiamine\/thiamine pyrophosphate ABC transporter permease ThiP [K02063]
* thiB (QG404_03585): thiamine ABC transporter substrate binding subunit [K02064]
* mlaF (QG404_13195): phospholipid ABC transporter ATP-binding protein MlaF [K02065]
* mlaE (QG404_13190): lipid asymmetry maintenance ABC transporter permease subunit MlaE [K02066]
* mlaD (QG404_13185): outer membrane lipid asymmetry maintenance protein MlaD [K02067]
* QG404_03055: ATP-binding cassette domain-containing protein [K02071]
* metN (QG404_03870): methionine ABC transporter ATP-binding protein MetN [K02071]
* QG404_03060: methionine ABC transporter permease [K02072]
* metI (QG404_03865): methionine ABC transporter permease MetI [K02072]
* QG404_03075: MetQ\/NlpA family ABC transporter substrate-binding protein [K02073]
* QG404_03860: MetQ\/NlpA family lipoprotein [K02073]
* macB (QG404_10385): macrolide ABC transporter ATP-binding protein\/permease MacB [K05685; EC 7.6.2.-]
* lptB (QG404_13220): LPS export ABC transporter ATP-binding protein [K06861; EC 7.5.2.5]
* lptF (QG404_02675): LPS export ABC transporter permease LptF [K07091]
* mlaB (QG404_13175): lipid asymmetry maintenance protein MlaB [K07122]
* mlaC (QG404_13180): phospholipid-binding protein MlaC [K07323]
* lolC (QG404_07090): lipoprotein-releasing ABC transporter permease subunit LolC [K09808]
* lolE (QG404_07100): lipoprotein-releasing ABC transporter permease subunit LolE [K09808]
* lolD (QG404_07095): lipoprotein-releasing ABC transporter ATP-binding protein LolD [K09810; EC 7.6.2.-]
* ftsX (QG404_13365): permease-like cell division protein FtsX [K09811]
* ftsE (QG404_13370): cell division ATP-binding protein FtsE [K09812]
* znuA (QG404_08765): zinc ABC transporter substrate-binding protein ZnuA [K09815]
* znuB (QG404_08775): zinc ABC transporter permease subunit ZnuB [K09816]
* znuC (QG404_08770): zinc ABC transporter ATP-binding protein ZnuC [K09817; EC 7.2.2.20]
* artJ (QG404_10415): arginine ABC transporter substrate-binding protein [K09997]
* artM (QG404_10425): arginine ABC transporter permease ArtM [K09998]
* artQ (QG404_10420): arginine ABC transporter permease ArtQ [K09999]
* artP (QG404_10410): arginine ABC transporter ATP-binding protein ArtP [K10000; EC 7.4.2.1]
* QG404_10835: amino acid ABC transporter ATP-binding protein [K10004; EC 7.4.2.1]
* nikE (QG404_04705): nickel import ATP-binding protein NikE [K10824; EC 7.2.2.11]
* potD (QG404_06075): spermidine\/putrescine ABC transporter substrate-binding protein PotD [K11069]
* potC (QG404_06070): spermidine\/putrescine ABC transporter permease PotC [K11070]
* potB (QG404_06065): spermidine\/putrescine ABC transporter permease PotB [K11071]
* potA (QG404_06060): spermidine/putrescine ABC transporter ATP-binding protein PotA [K11072; EC 7.6.2.11]
* msbA (QG404_10235): lipid A ABC transporter ATP-binding protein/permease MsbA [K11085; EC 7.5.2.6]
* QG404_09230: metal ABC transporter substrate-binding protein [K11604]
* QG404_09240: metal ABC transporter permease [K11605]
* QG404_09245: metal ABC transporter permease [K11606]
* QG404_09235: manganese\/iron ABC transporter ATP-binding protein [K11607]
* lptG (QG404_02680): LPS export ABC transporter permease LptG [K11720]
* QG404_14320: ABC transporter substrate-binding protein [K12368]
* dppB (QG404_14315): dipeptide ABC transporter permease DppB [K12369]
* dppC (QG404_14310): dipeptide ABC transporter permease DppC [K12370]
* dppD (QG404_14305): dipeptide ABC transporter ATP-binding protein [K12371]
* QG404_14300: peptide ABC transporter ATP-binding protein [K12372]
* QG404_01405: type I secretion system permease\/ATPase [K12536]
* QG404_08080: peptide ABC transporter substrate-binding protein [K15580]
* nikA (QG404_04725): nickel ABC transporter substrate-binding protein [K15584]
* nikB (QG404_04720): nickel ABC transporter permease subunit NikB [K15585]
* nikC (QG404_04715): nickel ABC transporter permease subunit NikC [K15586]
* QG404_04710: nickel import ATP-binding protein NikD [K15587; EC 7.2.2.11]
* cydC (QG404_10355): cysteine\/glutathione ABC transporter ATP-binding protein\/permease CydC [K16012]
* cydD (QG404_10350): cysteine\/glutathione ABC transporter permease\/ATP-binding protein CydD [K16013]
* QG404_04440: SmdA family multidrug ABC transporter permease\/ATP-binding protein [K18889]
* QG404_04445: SmdB family multidrug efflux ABC transporter permease\/ATP-binding protein [K18890]
* sapA (QG404_08035): peptide ABC transporter substrate-binding protein SapA [K19226]
* sapB (QG404_08030): putrescine ABC transporter permease SapB [K19227]
* sapC (QG404_08025): peptide ABC transporter permease SapC [K19228]
* sapD (QG404_08020): peptide ABC transporter ATP-binding protein SapD [K19229]
* sapF (QG404_08015): peptide ABC transporter ATP-binding protein SapF [K19230]
* QG404_12920: iron ABC transporter permease [K23186]
* QG404_12915: iron chelate uptake ABC transporter family permease subunit [K23187]
* QG404_12910: ABC transporter ATP-binding protein [K23188; EC 7.2.2.17, 7.2.2.-]
* QG404_12925: iron-siderophore ABC transporter substrate-binding protein [K25286]
